Phospholipid Biosynthesis CL(14:1(9Z)/15:1(11Z)/15:1(11Z)/26:1(9Z)) (PW760095)

Organism: Escherichia coli
Category: Metabolic

Description:
Phospholipids are membrane components in E. coli. The major phospholipids of E. coli are phosphatidylethanolamine, phosphatidylglycerol and cardiolipin. All phospholipids contain sn-glycerol-3-phosphate esterified with fatty acids at the sn-1 and sn-2 positions. The reaction starts from a glycerone phosphate (dihydroxyacetone phosphate) produced in glycolysis. The glycerone phosphate is transformed to a sn-glycerol 3-phosphate (glycerol 3 phosphate) by NADPH driven glycerol-3-phosphate dehydrogenase. Sn-glycerol 3-phosphate is transformed to a 1-acyl-sn-glycerol 3-phosphate(1-oleyl-2-lyso-phosphatidate , 1-palmitoylglycerol 3-phosphate , 1-stearoyl-sn-glycerol 3-phosphate). This can be achieve by a sn-glycerol-3-phosphate 1-0-acyltransferase that interacts either with a long-chain acyl-CoA or with an acyl-[acp]. The 1-acyl-sn-glycerol 3-phosphate is transformed into a 1,2-diacyl-sn-glycerol 3-phosphate through a 1-acylglycerol-3-phosphate O-acyltransferase. This compound is then converted into a CPD-diacylglycerol through a CTP (phosphatidate cytididyltransferase. CPD-diacylglycerol can be transformed either to a L-1-phosphatidylserine or a L-1-phosphatidylglycerol-phosphate through a phosphatidylserine synthase or a phosphatidylglycerophosphate synthase respectively. The L-1-phosphatidylserine transforms into L-1-phosphatidylethanolamine through a phosphatidylserine decarboxylase, o the other hand L-1-phosphatidylglycerol-phosphate gets transformed into a L-1-phosphatidyl-glycerol through a phosphatidylglycerophosphatase. These 2 products combines produce a cardiolipin and a ethanolamine. The L-1 phosphatidyl-glycerol can also interact with cardiolipin synthase resulting in a glycerol and a cardiolipin.

References:
PMID 26443744